KBase model GCF_000767055.1: Propanoate metabolism
Organism: Corynebacterium doosanense CAU 212 = DSM 45436
6 reactions and 5 genes.
The model file names no subsystems; reactions are grouped by the subsystem or pathway that their identifiers have in BiGG, VMH, KEGG or MetaCyc, so a group may be only a fragment of its pathway.

- Methylisocitrate ⇌ Pyruvate + Succinate in the cytosol. (2S,3R)-3-hydroxybutane-1,2,3-tricarboxylate pyruvate-lyase (succinate-forming) (EC 4.1.3.30), encoded by CDOO_RS03330.
- ATP + Propionate ⇌ ADP + Propionyl phosphate in the cytosol. ATP:propanoate phosphotransferase (EC 2.7.2.1, 2.7.2.15), encoded by CDOO_RS11730.
- Phosphate + Propionyl-CoA ⇌ CoA + Propionyl phosphate in the cytosol. propanoyl-CoA:phosphate propanoyltransferase (EC 2.3.1.-, 2.3.1.222, 2.3.1.8), encoded by CDOO_RS11735.
- CoA + 2-Oxobutyrate → Formate + Propionyl-CoA in the cytosol. propanoyl-CoA:formate C-propanoyltransferase (EC 2.3.1.-, 2.3.1.54), no gene assigned.
- H2O + Oxaloacetate + Propionyl-CoA → CoA + H+ + 2-Methylcitrate in the cytosol. propanoyl-CoA:oxaloacetate C-propanoyltransferase (thioester-hydrolysing, 1-carboxyethyl-forming) (EC 2.3.3.5, 4.1.3.31), encoded by CDOO_RS03335.
- 2-Methylcitrate ⇌ H2O + cis-2-Methylaconitate in the cytosol. 2-Hydroxybutane-1,2,3-tricarboxylate hydro-lyase (EC 4.2.1.79), encoded by CDOO_RS03325.